Model Exported from COBRA Toolbox (yms-xjtu/gsmmv1): Glycerolipid metabolism
Organism: an organism or community that the file does not name
9 reactions and 5 genes.

reaction | equation | compartment | EC | gene rule | PMID
rxn00615_c0: ATP:glycerol 3-phosphotransferase | ATP + Glycerol -> ADP + H+ + Glycerol-3-phosphate | cytosol | 2.7.1.30 | TX73_RS19190 | -
rxn00743_c0: Glycerone phosphate phosphohydrolase (alkaline optimum) | H2O + Glycerone-phosphate -> Phosphate + Glycerone | cytosol | 3.1.3.1 | TX73_RS02035 | -
rxn00763_c0: Glycerol:NAD+ oxidoreductase | NAD + Glycerol <-> NADH + H+ + D-Glyceraldehyde | cytosol | 1.1.1.21 | TX73_RS03490 | -
rxn01286_c0: D-Glyceraldehyde:NAD+ oxidoreductase | H2O + NAD + D-Glyceraldehyde -> NADH + 2 H+ + Glycerate | cytosol | 1.2.1.3 | TX73_RS06195 | -
rxn06139_DA_c0: ATP:1,2-diacylglycerol 3-phosphotransferase_DA | 100 ATP + 1,2-Diacyl-sn-glycerol -> 100 ADP + 100 H+ + 1,2-diacyl-sn-glycerol 3-phosphate | cytosol | 2.7.1.107 | TX73_RS10230 | -
rxn04027_c0: UDP-6-sulfo-6-deoxyglucose sulfohydrolase | UDP-glucose + Sulfite -> H2O + UDP-6-sulfoquinovose | cytosol | 3.13.1.1 | - | -
rxn07172_DA_c0: UDP-sulfoquinovose:diacylglycerol alpha-D-sulfoquinovosyltransferase_DA | UDP-6-sulfoquinovose + 1,2-Diacyl-sn-glycerol -> UDP + SQDG | cytosol | 2.4.1.- | - | -
rxn07172_LN_c0: UDP-sulfoquinovose:diacylglycerol alpha-D-sulfoquinovosyltransferase_LN | UDP-6-sulfoquinovose + 1,2-Diacyl-sn-glycerol <-> UDP + SQDG | cytosol | 2.4.1.- | - | -
rxn06139_LN_c0: ATP:1,2-diacylglycerol 3-phosphotransferase_LN | 100 ATP + 1,2-Diacyl-sn-glycerol <-> 100 ADP + 100 H+ + 1,2-diacyl-sn-glycerol 3-phosphate | cytosol | 2.7.1.107 | TX73_RS10230 | -

Genes: TX73_RS19190, TX73_RS02035, TX73_RS03490, TX73_RS06195, TX73_RS10230